One subsystem of Lactobacillus_rhamnosus_GG_SEED_model (chan-csu/modelEcnLggExoMetabolomes), a genome-scale metabolic model of Lacticaseibacillus rhamnosus GG: 3 reactions and 1 gene.

1. D-Glucose-ABC transport, EC 3.6.3.17
   H2O [cytosol] + ATP [cytosol] + D-Glucose [extracellular space] → ADP [cytosol] + Phosphate [cytosol] + H+ [cytosol] + D-Glucose [cytosol]
   Genes: LGG_RS04570
   Note: PROTEIN_ASSOCIATION:LGG_RS04570

2. Maltose-ABC transport, EC 3.6.3.19
   H2O [cytosol] + ATP [cytosol] + Maltose [extracellular space] → ADP [cytosol] + Phosphate [cytosol] + H+ [cytosol] + Maltose [cytosol]
   Genes: LGG_RS04570
   Note: PROTEIN_ASSOCIATION:LGG_RS04570

3. L-Arabinose-ABC transport, EC 3.6.3.17
   H2O [cytosol] + ATP [cytosol] + L-Arabinose [extracellular space] → ADP [cytosol] + Phosphate [cytosol] + H+ [cytosol] + L-Arabinose [cytosol]
   Genes: LGG_RS04570
   Note: PROTEIN_ASSOCIATION:LGG_RS04570

Subsystem: Fructooligosaccharides(FOS) and Raffinose Utilization | Maltose and Maltodextrin Utilization